Cardiolipin Biosynthesis CL(18:1(9Z)/20:3(11Z,14Z,17Z)/18:0/20:5(5Z,8Z,11Z,14Z,17Z)) (SMP0654194)

Organism: Rattus norvegicus
Category: Metabolite Pathway / Metabolic
Propagated by homology from SMP021

Summary
Cardiolipin (CL) is an important component of the inner mitochondrial membrane where it constitutes about 20% of the total lipid composition. It is essential for the optimal function of numerous enzymes that are involved in mitochondrial energy metabolism (Wikipedia). Cardiolipin biosynthesis occurs mainly in the mitochondria, but there also exists an alternative synthesis route for CDP-diacylglycerol that takes place in the endoplasmic reticulum. This second route may supplement this pathway. All membrane-localized enzymes are coloured dark green in the image. First, dihydroxyacetone phosphate (or glycerone phosphate) from glycolysis is used by the cytosolic enzyme glycerol-3-phosphate dehydrogenase [NAD(+)] to synthesize sn-glycerol 3-phosphate. Second, the mitochondrial outer membrane enzyme glycerol-3-phosphate acyltransferase esterifies an acyl-group to the sn-1 position of sn-glycerol 3-phosphate to form 1-acyl-sn-glycerol 3-phosphate (lysophosphatidic acid or LPA). Third, the enzyme 1-acyl-sn-glycerol-3-phosphate acyltransferase converts LPA into phosphatidic acid (PA or 1,2-diacyl-sn-glycerol 3-phosphate) by esterifying an acyl-group to the sn-2 position of the glycerol backbone. PA is then transferred to the inner mitochondrial membrane to continue cardiolipin synthesis. Fourth, magnesium-dependent phosphatidate cytidylyltransferase catalyzes the conversion of PA into CDP-diacylglycerol. Fifth, CDP-diacylglycerol--glycerol-3-phosphate 3-phosphatidyltransferase synthesizes phosphatidylglycerophosphate (PGP). Sixth, phosphatidylglycerophosphatase and protein-tyrosine phosphatase dephosphorylates PGP to form phosphatidylglycerol (PG). Last, cardiolipin synthase catalyzes the synthesis of cardiolipin by transferring a phosphatidyl group from a second CDP-diacylglycerol to PG. It requires a divalent metal cation cofactor.

References
PMID 15057822, PMID 22673903, PMID 15489334, PMID 15632090